Nicotinate and nicotinamide metabolism in Bacteroides fragilis CL03T12C07
Subsystem of 997879.7 (emmamglass/PATHGENN), a genome-scale metabolic model of Bacteroides fragilis CL03T12C07. It holds 14 reactions and 18 genes.
The model file names no subsystems; reactions are grouped by the subsystem or pathway that their identifiers have in BiGG, VMH, KEGG or MetaCyc, so a group may be only a fragment of its pathway.
Gene identifiers with a prefix, such as afs:AFR_33235, appear to be sequence matches in KEGG and can belong to other species.

1. Rxnbwi-19.X, EC 2.7.1.23
   ATP + NAD <-> NADP + ADP + H+  (cytosol)
   Genes: afs:AFR_33235 or bfs:BF9343_3640

2. NAD diphosphatase, EC 3.6.1.22, 3.6.1.9
   H2O + NAD -> AMP + 2 H+ + Nicotinamide ribonucleotide  (cytosol)
   Genes: pmuc:ING2E5A_2393 or bfg:BF638R_1501

3. Nicotinamide ribonucleotide phosphohydrolase, EC 3.1.3.5
   Nicotinamide ribonucleotide + H2O <-> Phosphate + N-Ribosylnicotinamide  (cytosol)
   Genes: dun:FDZ78_08885 or pdi:BDI_1439 or bfg:BF638R_0634 or bfr:BF0565 or ibu:IB211_02953c or bfr:BF0770

4. N-Ribosylnicotinamide:orthophosphate ribosyltransferase, EC 2.4.2.1
   N-Ribosylnicotinamide + Phosphate <-> Nicotinamide + H+ + Ribose 1-phosphate  (cytosol)
   Genes: bfr:BF3453

5. Nicotinate D-ribonucleoside:orthophosphate ribosyltransferase, EC 2.4.2.1
   Nicotinate D-ribonucleoside + Phosphate <-> Niacin + H+ + Ribose 1-phosphate  (cytosol)
   Genes: bfr:BF3453

6. Nicotinate Phosphoribosyltransferase, EC 2.4.2.11
   Nicotinate ribonucleotide + PPi <-> PRPP + Niacin  (cytosol)
   Genes: bfg:BF638R_3362

7. Atp:Nicotinamide-Nucleotide Adenylyltransferase, Nucleus, EC 2.7.7.1, 2.7.7.18
   ATP + Nicotinamide ribonucleotide <-> NAD + PPi  (cytosol)
   Genes: bfg:BF638R_3525 or gdj:Gdia_1083

8. Nicotinamide-D-ribonucleotide amidohydrolase, EC 3.5.1.42
   H2O + Nicotinamide ribonucleotide <-> NH3 + Nicotinate ribonucleotide  (cytosol)
   Genes: bfb:VU15_10740

9. Nicotinate D-ribonucleotide phosphohydrolase, EC 3.1.3.5
   H2O + Nicotinate ribonucleotide -> Phosphate + Nicotinate D-ribonucleoside  (cytosol)
   Genes: dun:FDZ78_08885 or pdi:BDI_1439 or bfg:BF638R_0634 or bfr:BF0565 or ibu:IB211_02953c or bfr:BF0770

10. Atp:Nicotinamide-Nucleotide Adenylyltransferase, Nucleus, EC 2.7.7.1, 2.7.7.18
   ATP + Nicotinate ribonucleotide -> Deamido-NAD + PPi  (cytosol)
   Genes: bfg:BF638R_3525 or gdj:Gdia_1083

11. Nad(+) Synthase (Glutamine-Hydrolysing), EC 6.3.5.1
   H2O + ATP + L-Glutamine + Deamido-NAD -> NAD + PPi + AMP + L-Glutamate + 2 H+  (cytosol)
   Genes: bfb:VU15_13595

12. Deamino-NAD+ nucleotidohydrolase, EC 3.6.1.22, 3.6.1.9
   H2O + Deamido-NAD <-> AMP + 2 H+ + Nicotinate ribonucleotide  (cytosol)
   Genes: pmuc:ING2E5A_2393 or bfg:BF638R_1501

13. L-Aspartate Oxidase, EC 1.4.3.16
   O2 + L-Aspartate -> H2O2 + Iminoaspartate  (cytosol)
   Genes: bfr:BF0022

14. Quinolinate Synthase, EC 2.5.1.72
   Iminoaspartate + Glycerone-phosphate -> 2 H2O + Phosphate + H+ + Quinolinate  (cytosol)
   Genes: bfr:BF4590

Genes: afs:AFR_33235, bfs:BF9343_3640, bfr:BF3453, bfg:BF638R_3362, dun:FDZ78_08885, pdi:BDI_1439, bfg:BF638R_0634, bfr:BF0565, ibu:IB211_02953c, bfr:BF0770, bfg:BF638R_3525, gdj:Gdia_1083, bfb:VU15_13595, bfb:VU15_10740, pmuc:ING2E5A_2393, bfg:BF638R_1501, bfr:BF4590, bfr:BF0022